Cardiolipin Biosynthesis CL(18:4(6Z,9Z,12Z,15Z)/18:4(6Z,9Z,12Z,15Z)/18:2(9Z,12Z)/22:5(7Z,10Z,13Z,16Z,19Z)) (SMP0298197)

Organism: Mus musculus
Category: Metabolite Pathway / Metabolic

Description:
Cardiolipin (CL) is an important component of the inner mitochondrial membrane where it constitutes about 20% of the total lipid composition. It is essential for the optimal function of numerous enzymes that are involved in mitochondrial energy metabolism (Wikipedia). Cardiolipin biosynthesis occurs mainly in the mitochondria, but there also exists an alternative synthesis route for CDP-diacylglycerol that takes place in the endoplasmic reticulum. This second route may supplement this pathway. All membrane-localized enzymes are coloured dark green in the image. First, dihydroxyacetone phosphate (or glycerone phosphate) from glycolysis is used by the cytosolic enzyme glycerol-3-phosphate dehydrogenase [NAD(+)] to synthesize sn-glycerol 3-phosphate. Second, the mitochondrial outer membrane enzyme glycerol-3-phosphate acyltransferase esterifies an acyl-group to the sn-1 position of sn-glycerol 3-phosphate to form 1-acyl-sn-glycerol 3-phosphate (lysophosphatidic acid or LPA). Third, the enzyme 1-acyl-sn-glycerol-3-phosphate acyltransferase converts LPA into phosphatidic acid (PA or 1,2-diacyl-sn-glycerol 3-phosphate) by esterifying an acyl-group to the sn-2 position of the glycerol backbone. PA is then transferred to the inner mitochondrial membrane to continue cardiolipin synthesis. Fourth, magnesium-dependent phosphatidate cytidylyltransferase catalyzes the conversion of PA into CDP-diacylglycerol. Fifth, CDP-diacylglycerol--glycerol-3-phosphate 3-phosphatidyltransferase synthesizes phosphatidylglycerophosphate (PGP). Sixth, phosphatidylglycerophosphatase and protein-tyrosine phosphatase dephosphorylates PGP to form phosphatidylglycerol (PG). Last, cardiolipin synthase catalyzes the synthesis of cardiolipin by transferring a phosphatidyl group from a second CDP-diacylglycerol to PG. It requires a divalent metal cation cofactor.

Proteins:
Glycerol-3-phosphate dehydrogenase [NAD(+)], cytoplasmic (Gpd1, P13707); Glycerol-3-phosphate dehydrogenase [NAD(+)], cytoplasmic (Gpd1, Q5DTS5); 1-Acyl-sn-glycerol-3-phosphate acyltransferase epsilon (Agpat5, Q9D1E8); 1-acyl-sn-glycerol-3-phosphate acyltransferase epsilon (Agpat5, Q8CGN6); Phosphatidate cytidylyltransferase 2 (Cds2, Q99L43); Phosphatidate cytidylyltransferase 2 (Cds2, Q6NSU1); CDP-diacylglycerol--glycerol-3-phosphate 3-phosphatidyltransferase, mitochondrial (Pgs1, Q8BHF7); CDP-diacylglycerol--glycerol-3-phosphate 3-phosphatidyltransferase, mitochondrial (Pgs1, Q8R4R7); Phosphatidylglycerophosphatase and protein-tyrosine phosphatase 1 (Ptpmt1, Q66GT5); Phosphatidylglycerophosphatase and protein-tyrosine phosphatase 1 (Ptpmt1, Q9D622); Glycerol-3-phosphate acyltransferase; Cardiolipin synthase

Genes in the diagram:
Gpam, Crls1

Metabolites:
CDP-DG(18:2(9Z,12Z)/22:5(7Z,10Z,13Z,16Z,19Z)); Coenzyme A; Cytidine monophosphate; Cytidine triphosphate; Dihydroxyacetone phosphate; Glycerol 3-phosphate; Hydrogen Ion; LysoPA(18:4(6Z,9Z,12Z,15Z)/0:0); NAD; NADH; PA(18:4(6Z,9Z,12Z,15Z)/18:4(6Z,9Z,12Z,15Z)); PG(16:0/16:0); Phosphate; Pyrophosphate; Stearidonoyl-CoA; Water

Reactions among these elements:
1. Dihydroxyacetone phosphate + NADH => Glycerol 3-phosphate + NAD; catalysed by Glycerol-3-phosphate dehydrogenase [NAD(+)], cytoplasmic (Gpd1)
2. Stearidonoyl-CoA + Glycerol 3-phosphate => Coenzyme A + LysoPA(18:4(6Z,9Z,12Z,15Z)/0:0); catalysed by Glycerol-3-phosphate acyltransferase (Gpam)
3. LysoPA(18:4(6Z,9Z,12Z,15Z)/0:0) + Stearidonoyl-CoA => Coenzyme A + PA(18:4(6Z,9Z,12Z,15Z)/18:4(6Z,9Z,12Z,15Z)); catalysed by 1-Acyl-sn-glycerol-3-phosphate acyltransferase epsilon

References:
PMID 3027100, PMID 3755721, PMID 3015943, PMID 1721057, PMID 16682971, PMID 16141072